# ABC transporters - Dolichospermum sp. DET69
KEGG pathway dot02010
Organism: Dolichospermum sp. DET69 (Prokaryotes > Bacteria > Cyanobacteriota > Dolichospermum)
Derived from the reference map by orthology, which does not show that the pathway is active here.
Only part of this genome's gene assignments is listed here.
Class: Environmental Information Processing > Membrane transport

The ATP-binding cassette (ABC) transporters form one of the largest known protein families, and are widespread in bacteria, archaea, and eukaryotes. They couple ATP hydrolysis to active transport of a wide variety of substrates such as ions, sugars, lipids, sterols, peptides, proteins, and drugs. The structure of a prokaryotic ABC transporter usually consists of three components; typically two integral membrane proteins each having six transmembrane segments, two peripheral proteins that bind and hydrolyze ATP, and a periplasmic (or lipoprotein) substrate-binding protein. Many of the genes for the three components form operons as in fact observed in many bacterial and archaeal genomes. On the other hand, in a typical eukaryotic ABC transporter, the membrane spanning protein and the ATP-binding protein are fused, forming a multi-domain protein with the membrane-spanning domain (MSD) and the nucleotide-binding domain (NBD).

Interactions and regulation (reference wiring, genes placed by orthology):
* Key: -> activation, -| inhibition, => induced expression, =| repressed expression, --- binding, -+- dissociation, ..> indirect effect, -/- lost interaction, ... state change.
* Sulfate/Thiosulfate is linked to cysT (relation type not given)
* Orthophosphate is linked to the complex of pstA + pstC (relation type not given)
* HCO3- is linked to ntrB (relation type not given)
* Nitrate/Nitrite/Cyanate is linked to the complex of ntrB + EZY12_03690 [nrtA] (relation type not given)
* Orthophosphoric monoester is linked to phnE (relation type not given)
* Spermidine/Putrescine is linked to EZY12_00470 [potB] (relation type not given)
* Molybdate is linked to modA (relation type not given)
* L-Amino acid is linked to EZY12_06345 [aapM] (relation type not given)
* Lipopolysaccharide is linked to lptB (relation type not given)
* Maltose/Maltodextrin is linked to EZY12_23570 [msmX] (relation type not given)
* Galactose oligosaccharide/Cyclomaltodextrin/Maltodextrin is linked to EZY12_23570 [msmX] (relation type not given)
* Melibiose/Raffinose/Isomaltotriose is linked to EZY12_23570 [msmX] (relation type not given)
* Mannitol/D-Sorbitol is linked to EZY12_23570 [msmX] (relation type not given)
* Sucrose/Maltose/alpha,alpha-Trehalose is linked to EZY12_23570 [msmX] (relation type not given)
* Cellobiose is linked to EZY12_23570 [msmX] (relation type not given)
* Chitobiose is linked to EZY12_10025 [chiF] (relation type not given)
* alpha-1,5-L-Arabinobiose/alpha-1,5-L-Arabinotriose/alpha-1,5-L-Arabinotetraose is linked to EZY12_23570 [msmX] (relation type not given)
* Chitobiose is linked to EZY12_23570 [msmX] (relation type not given)
* D-Glucose/D-Mannose is linked to EZY12_23570 [msmX] (relation type not given)
* Zinc cation is linked to EZY12_09135 [znuA] (relation type not given)

Genes:
* modA (EZY12_08215): molybdate transport system substrate-binding protein [K02020]
* pstC (EZY12_04430): phosphate transport system permease protein [K02037]
* pstC (EZY12_23245): phosphate transport system permease protein [K02037]
* pstA (EZY12_04435): phosphate transport system permease protein [K02038]
* pstA (EZY12_23250): phosphate transport system permease protein [K02038]
* phnE (EZY12_14820): phosphonate transport system permease protein [K02042]
* cysT (EZY12_12195): sulfate/thiosulfate transport system permease protein [K02046]
* EZY12_12065: cyclic peptide export ABC transporter [K06160]
* lptB (EZY12_19990): lipopolysaccharide export system ATP-binding protein [K06861; EC 7.5.2.5]
* ftsE (EZY12_15210): cell division transport system ATP-binding protein [K09812]
* EZY12_09135: zinc ABC transporter substrate-binding protein [K09815]
* EZY12_06345: amino acid ABC transporter permease [K09971]
* EZY12_23570: ABC transporter ATP-binding protein [K10112; EC 7.5.2.-]
* EZY12_00470: ABC transporter permease [K11071]
* ntrB (EZY12_20120): bicarbonate transport system permease protein [K11951]
* EZY12_03690: ABC transporter substrate-binding protein [K15576]
* ntrB (EZY12_03685): nitrate/nitrite transport system permease protein [K15577]
* EZY12_10025: sugar ABC transporter permease [K17245]
